Cardiolipin Biosynthesis CL(a-13:0/a-13:0/i-19:0/i-19:0)[rac] (SMP0356403)

Organism: Homo sapiens
Category: Metabolite Pathway / Metabolic

Description
Cardiolipin (CL) is an important component of the inner mitochondrial membrane where it constitutes about 20% of the total lipid composition. It is essential for the optimal function of numerous enzymes that are involved in mitochondrial energy metabolism (Wikipedia). Cardiolipin biosynthesis occurs mainly in the mitochondria, but there also exists an alternative synthesis route for CDP-diacylglycerol that takes place in the endoplasmic reticulum. This second route may supplement this pathway. All membrane-localized enzymes are coloured dark green in the image. First, dihydroxyacetone phosphate (or glycerone phosphate) from glycolysis is used by the cytosolic enzyme glycerol-3-phosphate dehydrogenase [NAD(+)] to synthesize sn-glycerol 3-phosphate. Second, the mitochondrial outer membrane enzyme glycerol-3-phosphate acyltransferase esterifies an acyl-group to the sn-1 position of sn-glycerol 3-phosphate to form 1-acyl-sn-glycerol 3-phosphate (lysophosphatidic acid or LPA). Third, the enzyme 1-acyl-sn-glycerol-3-phosphate acyltransferase converts LPA into phosphatidic acid (PA or 1,2-diacyl-sn-glycerol 3-phosphate) by esterifying an acyl-group to the sn-2 position of the glycerol backbone. PA is then transferred to the inner mitochondrial membrane to continue cardiolipin synthesis. Fourth, magnesium-dependent phosphatidate cytidylyltransferase catalyzes the conversion of PA into CDP-diacylglycerol. Fifth, CDP-diacylglycerol--glycerol-3-phosphate 3-phosphatidyltransferase synthesizes phosphatidylglycerophosphate (PGP). Sixth, phosphatidylglycerophosphatase and protein-tyrosine phosphatase dephosphorylates PGP to form phosphatidylglycerol (PG). Last, cardiolipin synthase catalyzes the synthesis of cardiolipin by transferring a phosphatidyl group from a second CDP-diacylglycerol to PG. It requires a divalent metal cation cofactor.

Reactions among these elements
1. Dihydroxyacetone phosphate + NADH => Glycerol 3-phosphate + NAD; enzyme: Glycerol-3-phosphate dehydrogenase [NAD(+)], cytoplasmic (GPD1)
2. Anteisotridecanoyl-CoA + Glycerol 3-phosphate => Coenzyme A + LysoPA(a-13:0/0:0); enzyme: Glycerol-3-phosphate acyltransferase (GPAM)
3. LysoPA(a-13:0/0:0) + Anteisotridecanoyl-CoA => PA(a-13:0/a-13:0) + Coenzyme A; enzyme: 1-Acyl-sn-glycerol-3-phosphate acyltransferase epsilon (AGPAT5)
4. Cytidine triphosphate + PA(a-13:0/a-13:0) => Pyrophosphate + CDP-DG(a-13:0/a-13:0); enzyme: Phosphatidate cytidylyltransferase 2 (CDS2)
5. CDP-DG(a-13:0/a-13:0) + Glycerol 3-phosphate => PGP(a-13:0/a-13:0) + Cytidine monophosphate; enzyme: CDP-diacylglycerol--glycerol-3-phosphate 3-phosphatidyltransferase, mitochondrial (PGS1)

Proteins
Glycerol-3-phosphate dehydrogenase [NAD(+)], cytoplasmic (GPD1, P21695); 1-Acyl-sn-glycerol-3-phosphate acyltransferase epsilon (AGPAT5, Q9NUQ2); Phosphatidate cytidylyltransferase 2 (CDS2, O95674); CDP-diacylglycerol--glycerol-3-phosphate 3-phosphatidyltransferase, mitochondrial (PGS1, Q32NB8); Phosphatidylglycerophosphatase and protein-tyrosine phosphatase 1 (PTPMT1, Q8WUK0); Cardiolipin synthase (CRLS1, Q9UJA2); Glycerol-3-phosphate acyltransferase

Genes in the diagram
GPAM

Metabolites
Anteisotridecanoyl-CoA; CDP-DG(a-13:0/a-13:0); CDP-DG(i-19:0/i-19:0); Coenzyme A; Cytidine monophosphate; Cytidine triphosphate; Dihydroxyacetone phosphate; Glycerol 3-phosphate; Hydrogen Ion; LysoPA(a-13:0/0:0); NAD; NADH; PA(a-13:0/a-13:0); PG(16:0/16:0); PGP(a-13:0/a-13:0); Phosphate; Pyrophosphate; Water

References
PMID 16678169, PMID 21173190, PMID 22409430, PMID 16460752, PMID 24549054, PMID 7772607, PMID 14702039, PMID 17974005